One subsystem of Path2Models BMID000000140551, a genome-scale metabolic model of Thermus scotoductus (strain ATCC 700910 / SA-01): 42 reactions and 41 genes.
The model assigns no subsystems; reactions are grouped by the KEGG pathway of their KEGG reaction, so a group may be only a fragment of its pathway. Arrows are two-way because the pipeline did not curate directions.

1. protoheme IX farnesyltransferase, EC 2.5.1.-
   H2O + heme b + Farnesyl diphosphate ⇌ diphosphate(3-) + ferroheme o  (intracellular)
   Genes: TSC_c00910 or MetaCyc_GCD4_91_MONOMER

2. L-glutamate:tRNA(Glu) ligase (AMP-forming), EC 6.1.1.17, 6.1.1.24
   ATP + L-glutamate + tRNA(Glu) ⇌ diphosphate(3-) + AMP + L-glutamyl-tRNA(Glu)  (intracellular)
   Genes: TSC_c05640 or MetaCyc_GCD4_564_MONOMER

3. L-glutamate-semialdehyde: NADP+ oxidoreductase(L-glutamyl-tRNA(Glu)-forming), EC 1.2.1.70
   H(+) + NADPH + L-glutamyl-tRNA(Glu) ⇌ (S)-4-amino-5-oxopentanoic acid zwitterion + NADP(+) + tRNA(Glu)  (intracellular)
   Genes: TSC_c21700 or MetaCyc_GCD4_2167_MONOMER

4. (S)-4-Amino-5-oxopentanoate 4,5-aminomutase, EC 5.4.3.8
   5-aminolevulinate ⇌ (S)-4-amino-5-oxopentanoic acid zwitterion  (intracellular)
   Genes: TSC_c12840 or TSC_c13470 or MetaCyc_GCD4_1344_MONOMER

5. magnesium-protoporphyrin-IX 13-monomethyl ester,NADPH:oxygen oxidoreductase (hydroxylating), EC 1.14.13.81
   H2O + NADP(+) + 131-hydroxy-magnesium-protoporphyrin IX 13-monomethyl ester ⇌ H(+) + dioxygen + NADPH + magnesium-protoporphyrin IX 13-monomethyl ester  (intracellular)

6. S-adenosyl-L-methionine:magnesium-protoporphyrin-IX O-methyltransferase, EC 2.1.1.11
   S-adenosyl-L-homocysteine + magnesium-protoporphyrin IX 13-monomethyl ester ⇌ S-adenosyl-L-methionine + Mg-protoporphyrin  (intracellular)

7. coproporphyrinogen-III:S-adenosyl-L-methionine oxidoreductase(decarboxylating), EC 1.3.99.22
   2 CO(2) + 2 5'-deoxyadenosine + protoporphyrinogen(2-) + 2 L-methionine zwitterion ⇌ 2 S-adenosyl-L-methionine + coproporphyrinogen III(4-)  (intracellular)
   Genes: TSC_c05350 or MetaCyc_GCD4_535_MONOMER

8. S-adenosyl-L-methionine:uroporphyrin-III C-methyltransferase, EC 2.1.1.107
   H(+) + 2 S-adenosyl-L-homocysteine + dihydrosirohydrochlorin ⇌ 2 S-adenosyl-L-methionine + uroporphyrinogen III(8-)  (intracellular)
   Genes: TSC_c11740

9. S-adenosyl-L-methionine:precorrin-4 C11 methyltransferase, EC 2.1.1.133
   H(+) + precorrin-5(8-) + S-adenosyl-L-homocysteine ⇌ precorrin-4(8-) + S-adenosyl-L-methionine  (intracellular)
   Genes: MetaCyc_GCD4_1173_MONOMER

10. Uroporphyrinogen-III carboxy-lyase, EC 4.1.1.37
   4 H(+) + uroporphyrinogen III(8-) ⇌ 4 CO(2) + coproporphyrinogen III(4-)  (intracellular)
   Genes: TSC_c17220 or MetaCyc_GCD4_1720_MONOMER

11. Uroporphyrinogen I carboxy-lyase, EC 4.1.1.37
   4 H(+) + uroporphyrinogen I ⇌ 4 CO(2) + coproporphyrinogen I  (intracellular)
   Genes: TSC_c17220 or MetaCyc_GCD4_1720_MONOMER

12. Coproporphyrinogen:oxygen oxidoreductase(decarboxylating), EC 1.3.3.3
   2 H(+) + dioxygen + coproporphyrinogen III(4-) ⇌ 2 CO(2) + 2 H2O + protoporphyrinogen(2-)  (intracellular)
   Genes: TSC_c05350

13. protoporphyrinogen-IX:oxygen oxidoreductase, EC 1.3.3.4
   3 hydrogen peroxide + Protoporphyrin ⇌ protoporphyrinogen(2-) + 3 dioxygen  (intracellular)
   Genes: TSC_c17250 or MetaCyc_GCD4_1722_MONOMER

14. magnesium-protoporphyrin-IX 13-monomethyl ester,NADPH:oxygen oxidoreductase (hydroxylating), EC 1.14.13.81
   2 H2O + NADP(+) + 131-oxo-magnesium-protoporphyrin IX 13-monomethyl ester ⇌ H(+) + dioxygen + NADPH + 131-hydroxy-magnesium-protoporphyrin IX 13-monomethyl ester  (intracellular)

15. magnesium-protoporphyrin-IX 13-monomethyl ester,NADPH:oxygen oxidoreductase (hydroxylating), EC 1.14.13.81
   2 H2O + NADP(+) + divinyl protochlorophyllide a ⇌ H(+) + dioxygen + NADPH + 131-oxo-magnesium-protoporphyrin IX 13-monomethyl ester  (intracellular)

16. protoporphyrinogen IX:menaquinone oxidoreductase, EC 1.3.5.3
   Protoporphyrin + 3 Menaquinol ⇌ protoporphyrinogen(2-) + 3 Menaquinone  (intracellular)
   Genes: TSC_c17250

17. Hydroxymethylbilane hydro-lyase(cyclizing), EC 4.2.1.75
   H2O + uroporphyrinogen III(8-) ⇌ preuroporphyrinogen(8-)  (intracellular)
   Genes: TSC_c11780 or TSC_c21710

18. porphobilinogen:(4-[2-carboxyethyl]-3-[carboxymethyl]pyrrol-2-yl)methyltransferase (hydrolysing), EC 2.5.1.61, 4.2.1.24, 4.3.1.8
   H2O + 4 porphobilinogen(1-) ⇌ 4 NH4(+) + preuroporphyrinogen(8-)  (intracellular)
   Genes: TSC_c01220

19. Magnesium-protoporphyrin IX chelatase, EC 6.6.1.1
   H2O + ATP + Mg(2+) + Protoporphyrin ⇌ 3 H(+) + ADP + phosphate + Mg-protoporphyrin  (intracellular)
   Genes: TSC_c09970 or MetaCyc_GCD4_996_MONOMER

20. Chlorophyllide-a:NADP+ 7,8-oxidoreductase, EC 1.3.1.33
   H(+) + NADPH + monovinyl protochlorophyllide a ⇌ NADP(+) + chlorophyllide a  (intracellular)

21. ATP-dependent ferredoxin:protochlorophyllide-a 7,8-oxidoreductase, EC 1.3.7.7
   reduced ferredoxin + 2 ATP + chlorophyllide a ⇌ oxidized ferredoxin + 2 ADP + 2 phosphate + monovinyl protochlorophyllide a  (intracellular)

22. chlorophyllide-a:NADP+ oxidoreductase, EC 1.3.1.33, 1.3.1.75
   H(+) + NADPH + divinyl protochlorophyllide a ⇌ NADP(+) + monovinyl protochlorophyllide a  (intracellular)

23. R05222, EC 2.7.7.62
   H(+) + GTP + adenosylcobinamide phosphate(1-) ⇌ diphosphate(3-) + adenosylcobinamide-GDP  (intracellular)
   Genes: MetaCyc_GCD4_1055_MONOMER

24. R05223, EC 2.7.8.26
   H(+) + GMP(3-) + adenosylcobalamin ⇌ adenosylcobinamide-GDP + alpha-ribazole  (intracellular)
   Genes: TSC_c11690 or MetaCyc_GCD4_1168_MONOMER

25. R04594, EC 3.1.3.73
   alpha-ribazole + phosphate ⇌ alpha-ribazole 5'-phosphate(2-) + H2O  (intracellular)
   Genes: MetaCyc_GCD4_1166_MONOMER

26. Nicotinate-nucleotide:dimethylbenzimidazole phospho-D-ribosyltransferase, EC 2.4.2.21
   H(+) + alpha-ribazole 5'-phosphate(2-) + nicotinate ⇌ 5,6-dimethylbenzimidazole + nicotinate beta-D-ribonucleotide  (intracellular)
   Genes: TSC_c11680 or MetaCyc_GCD4_1167_MONOMER

27. protoheme ferro-lyase (protoporphyrin-forming), EC 4.99.1.1
   2 H(+) + heme b ⇌ Fe(2+) + Protoporphyrin  (intracellular)
   Genes: TSC_c17240 or MetaCyc_GCD4_1721_MONOMER

28. S-Adenosyl-L-methionine:uroporphyrin-III C-methyltransferase, EC 4.99.1.4
   H(+) + 2 H(+) + siroheme ⇌ Fe(2+) + sirohydrochlorin  (intracellular)
   Genes: TSC_c11770

29. S-Adenosyl-L-methionine:uroporphyrin-III C-methyltransferase, EC 1.3.1.76, 2.1.1.107
   H(+) + NADH(2-) + sirohydrochlorin ⇌ NAD(+) + dihydrosirohydrochlorin  (intracellular)
   Genes: TSC_c11770

30. 5-aminolevulinate hydro-lyase (adding 5-aminolevulinate and cyclizing; porphobilinogen-forming), EC 4.2.1.24
   H(+) + 2 H2O + porphobilinogen(1-) ⇌ 2 5-aminolevulinate  (intracellular)
   Genes: TSC_c21310 or MetaCyc_GCD4_2128_MONOMER

31. ATP:cob(I)yrinic acid-a,c-diamide Cobeta-adenosyltransferase, EC 2.5.1.17
   H(+) + ATP + Cob(I)yrinate a,c diamide ⇌ adenosylcob(III)yrinate a,c-diamide + triphosphate(4-)  (intracellular)
   Genes: TSC_c11700

32. R05225, EC 6.3.5.10
   4 H(+) + 4 ADP + adenosylcobyrate + 4 L-glutamate + 4 phosphate ⇌ adenosylcob(III)yrinate a,c-diamide + 4 H2O + 4 ATP + 4 L-glutamine zwitterion  (intracellular)
   Genes: TSC_c10560 or MetaCyc_GCD4_1055_MONOMER

33. R05224, EC 6.3.5.9
   2 H2O + 2 ATP + 2 L-glutamine zwitterion + hydrogenobyrinate ⇌ 2 H(+) + 2 ADP + 2 L-glutamate + 2 phosphate + hydrogenobyrinate a,c-diamide  (intracellular)
   Genes: TSC_c11720 or MetaCyc_GCD4_1171_MONOMER

34. cobyrinate:L-glutamine amido-ligase (ADP-forming), EC 6.3.5.11
   2 H(+) + 2 ADP + 2 L-glutamate + 2 phosphate + cob(II)yrinic acid a,c diamide(4-) ⇌ cob(II)yrinate(6-) + 2 H2O + 2 ATP + 2 L-glutamine zwitterion  (intracellular)
   Genes: TSC_c11720

35. hydrogenobyrinic-acid-a,c-diamide:cobalt cobalt-ligase (ADP-forming), EC 6.6.1.2
   H2O + ATP + Co(2+) + hydrogenobyrinate a,c-diamide ⇌ 3 H(+) + ADP + phosphate + cob(II)yrinic acid a,c diamide(4-)  (intracellular)

36. ATP:cobinamide Cobeta-adenosyltransferase, EC 2.5.1.17
   H(+) + cob(I)inamide + ATP ⇌ triphosphate(4-) + adenosylcobinamide  (intracellular)
   Genes: TSC_c11700 or MetaCyc_GCD4_1169_MONOMER or MetaCyc_GCD4_2472_MONOMER

37. adenosylcobyric acid:(R)-1-aminopropan-2-ol ligase (ADP-forming), EC 6.3.1.10
   H(+) + adenosylcobinamide + ADP + phosphate ⇌ (2R)-2-hydroxypropylammonium + ATP + adenosylcobyrate  (intracellular)
   Genes: TSC_c11630

38. adenosylcobyric acid:(R)-1-aminopropan-2-yl phosphate ligase, EC 6.3.1.10
   H(+) + ADP + adenosylcobinamide phosphate(1-) + phosphate ⇌ (R)-1-ammoniopropan-2-yl phosphate(1-) + ATP + adenosylcobyrate  (intracellular)
   Genes: TSC_c11630 or MetaCyc_GCD4_1162_MONOMER

39. adenosylcobinamide amidohydrolase, EC 3.5.1.90
   H2O + adenosylcobinamide ⇌ (2R)-2-hydroxypropylammonium + adenosylcobyrate  (intracellular)
   Genes: TSC_c11630

40. R05221, EC 2.7.1.156
   H(+) + ADP + adenosylcobinamide phosphate(1-) ⇌ ATP + adenosylcobinamide  (intracellular)
   Genes: MetaCyc_GCD4_1055_MONOMER

41. ATP:cob(I)alamin Co-beta-adenosyltransferase, EC 2.5.1.17
   H(+) + ATP + cob(I)alamin ⇌ triphosphate(4-) + adenosylcobalamin  (intracellular)
   Genes: MetaCyc_GCD4_1169_MONOMER or MetaCyc_GCD4_2472_MONOMER

42. Precorrin 8X 11,12-methylmutase, EC 5.4.1.2
   H(+) + precorrin-8X(7-) ⇌ hydrogenobyrinate  (intracellular)

Genes: TSC_c05350, MetaCyc_GCD4_535_MONOMER, TSC_c00910, MetaCyc_GCD4_91_MONOMER, TSC_c17240, MetaCyc_GCD4_1721_MONOMER, TSC_c09970, MetaCyc_GCD4_996_MONOMER, TSC_c17250, MetaCyc_GCD4_1722_MONOMER, TSC_c17220, MetaCyc_GCD4_1720_MONOMER, TSC_c11780, TSC_c21710, TSC_c11740, TSC_c01220, TSC_c21310, MetaCyc_GCD4_2128_MONOMER, TSC_c12840, TSC_c13470, MetaCyc_GCD4_1344_MONOMER, TSC_c21700, MetaCyc_GCD4_2167_MONOMER, TSC_c05640, MetaCyc_GCD4_564_MONOMER, TSC_c11770, TSC_c11720, MetaCyc_GCD4_1171_MONOMER, TSC_c11700, TSC_c10560, MetaCyc_GCD4_1055_MONOMER, MetaCyc_GCD4_1169_MONOMER, MetaCyc_GCD4_2472_MONOMER, TSC_c11690, MetaCyc_GCD4_1168_MONOMER, TSC_c11680, MetaCyc_GCD4_1167_MONOMER, TSC_c11630, MetaCyc_GCD4_1162_MONOMER, MetaCyc_GCD4_1166_MONOMER, MetaCyc_GCD4_1173_MONOMER

Subsystem: Porphyrin and chlorophyll metabolism